Fatty Acid Degradation in an organism or community that the file does not name
Subsystem of iCZ870_MM (zhangxinyuya/ecCZ870), a genome-scale metabolic model of an organism or community that the file does not name. It holds 14 reactions and 7 genes.
The model file names no subsystems; reactions are grouped by the subsystem or pathway that their identifiers have in BiGG, VMH, KEGG or MetaCyc, so a group may be only a fragment of its pathway.

1. Butanoyl-CoA:oxygen 2-oxidoreductase (rxn00872_c), EC 1.3.99.3
   FAD + Butyryl-CoA ⇌ Crotonyl-CoA + FADH2  (cytosol)
   Genes: CEY17_RS01690
   Rhea 30734; KEGG R01175; MetaNetX MNXR95302

2. (S)-3-Hydroxybutanoyl-CoA hydro-lyase (rxn02167_c), EC 4.2.1.150
   (S)-3-Hydroxybutyryl-CoA ⇌ H2O + Crotonyl-CoA  (cytosol)
   Rhea 26561; KEGG R03026

3. Palmitoyl-CoA:oxygen 2-oxidoreductase (rxn00946_c), EC 1.3.3.6
   FAD + Palmitoyl-CoA ⇌ FADH2 + (2E)-Hexadecenoyl-CoA  (cytosol)
   Genes: CEY17_RS01690
   Rhea 43451; KEGG R01279; MetaNetX MNXR95301

4. (S)-3-Hydroxybutanoyl-CoA:NAD+ oxidoreductase (rxn01451_c), EC 1.1.1.351
   NAD + (S)-3-Hydroxybutyryl-CoA ⇌ NADH + H+ + Acetoacetyl-CoA  (cytosol)
   Rhea 30802; KEGG R01975

5. Acetyl-CoA:acetyl-CoA C-acetyltransferase (rxn00178_c), EC 6.2.1.16
   2 Acetyl-CoA ⇌ CoA + Acetoacetyl-CoA  (cytosol)
   Genes: CEY17_RS11740 or CEY17_RS13925
   Rhea 16120; KEGG R00238; MetaNetX MNXR95136

6. Glutaryl-CoA:(acceptor) 2,3-oxidoreductase (decarboxylating) (rxn01802_c), EC 1.3.99.7
   FAD + H+ + Glutaryl-CoA → CO2 + Crotonyl-CoA + FADH2  (cytosol)
   Genes: CEY17_RS01690
   Rhea 30850; KEGG R02487; MetaNetX MNXR100293

7. Octanoyl-CoA:oxygen 2-oxidoreductase (rxn02679_c), EC 1.3.3.6
   FAD + Octanoyl-CoA ⇌ FADH2 + (2E)-Octenoyl-CoA  (cytosol)
   Genes: CEY17_RS01690
   Rhea 48183; KEGG R03777; MetaNetX MNXR95304

8. Lauroyl-CoA:(acceptor) 2,3-oxidoreductase (rxn02720_c), EC 1.3.3.6
   FAD + Lauroyl-CoA ⇌ FADH2 + (2E)-Dodecenoyl-CoA  (cytosol)
   Genes: CEY17_RS01690
   Rhea 47299; KEGG R03857; MetaNetX MNXR95299

9. Tetradecanoyl-CoA:(acceptor) 2,3-oxidoreductase (rxn02803_c), EC 1.3.3.6
   FAD + Myristoyl-CoA ⇌ FADH2 + (2E)-Tetradecenoyl-CoA  (cytosol)
   Genes: CEY17_RS01690
   Rhea 47319; KEGG R03990; MetaNetX MNXR95300

10. Hexanoyl-CoA:(acceptor) 2,3-oxidoreductase (rxn03251_c), EC 1.3.99.3
   FAD + Hexanoyl-CoA ⇌ FADH2 + (2E)-Hexenoyl-CoA  (cytosol)
   Genes: CEY17_RS01690
   MetaNetX MNXR95303

11. Decanoyl-CoA:(acceptor) 2,3-oxidoreductase (rxn03253_c), EC 1.3.99.3
   FAD + Decanoyl-CoA ⇌ FADH2 + (2E)-Decenoyl-CoA  (cytosol)
   Genes: CEY17_RS01690
   MetaNetX MNXR95298

12. primary_alcohol:NAD+ oxidoreductase (rxn05871_c), EC 1.1.1.1
   NAD + 1-Alcohol ⇌ NADH + H+ + RCHO  (cytosol)
   Genes: adhP or fudC
   KEGG R00623

13. Aldehyde:NAD+ oxidoreductase (rxn15053_c), EC 1.2.1.3
   H2O + NAD + RCHO ⇌ NADH + 2 H+ + Fatty acid  (cytosol)
   Genes: CEY17_RS03050 or CEY17_RS13620
   KEGG R00631

14. Fatty acid oxidation (double bond on even num. carbon), peroxisomal (rxn09468_c)
   8 H2O + 8 NAD + NADPH + 8 O2 + 8 CoA + Octadecenoyl-CoA → 8 NADH + NADP + 9 Acetyl-CoA + 8 H2O2 + 8 H+  (cytosol)
   MetaNetX MNXR99252

Genes: CEY17_RS11740, CEY17_RS13925, CEY17_RS01690, adhP, fudC, CEY17_RS03050, CEY17_RS13620